One subsystem of AGORA2 Escherichia coli KTE236, a genome-scale metabolic model of Escherichia coli KTE236, version 2.01: 6 reactions and 5 genes.

1. UDP-apiose:apigenin 7-O-beta-D-glucoside 2-O-beta-D-apiofuranosyltransferase
   Apigenin 7-O-beta-D-glucoside + UDP-apiose <-> Apigenin 7-O-[beta-D-apiosyl-(1->2)-beta-D-glucoside] + H+ + UDP  (cytosol)
   Genes: A197_RS19005

2. ATP:L-arabinose 1-phosphotransferase
   L-arabinose + ATP <-> ADP + beta-L-Arabinose 1-phosphate  (cytosol)
   Genes: A197_RS23790 or WP_001550363.1

3. a-galactosidase (melibiose), EC 3.2.1.22
   H2O + Melibiose -> D-Galactose + D-glucose  (cytosol)
   Genes: A197_RS22630

4. a-galactosidase (stachyose), EC 3.2.1.22
   H2O + Stachyose <-> D-Galactose + Raffinose  (cytosol)
   Genes: A197_RS22630

5. Raffinose galactohydrolase, EC 3.2.1.22
   H2O + Raffinose -> D-Galactose + Sucrose  (cytosol)
   Genes: A197_RS22630

6. Vicianin hydrolase
   Benzaldehyde cyanohydrin + Vicianose <-> H2O + (R)-Vicianin  (cytosol)
   Genes: A197_RS00805

Genes: A197_RS19005, A197_RS23790, WP_001550363.1, A197_RS22630, A197_RS00805

Subsystem: Plant polysaccharide degradation